Lactobacillus coryniformis subsp. coryniformis KCTC 3167 = DSM 20001 (Tjmoutinho/Lactobacillus): Primary bile acid biosynthesis
Organism: Loigolactobacillus coryniformis subsp. coryniformis KCTC 3167 = DSM 20001
6 reactions and 4 genes.
The model file names no subsystems; reactions are grouped by the subsystem or pathway that their identifiers have in BiGG, VMH, KEGG or MetaCyc, so a group may be only a fragment of its pathway.

reaction | equation | compartment | EC | gene rule | PMID
rxn02796_c: chenodeoxycholoyltaurine amidohydrolase | H2O + Taurochenodeoxycholate <=> Taurine + Chenodiol | cytosol | 3.5.1.24, 3.5.1.74 | 913848_._6_._peg_._1006 or 913848_._6_._peg_._1753 | -
rxn02015_c: Taurocholate amidohydrolase | H2O + Taurocholate <=> Taurine + Cholate | cytosol | 3.5.1.24 | 913848_._6_._peg_._1006 or 913848_._6_._peg_._1753 | -
rxn04068_c: Glycocholate amidohydrolase | H2O + Glycocholate <=> Glycine + Cholate | cytosol | 3.5.1.24 | 913848_._6_._peg_._1006 or 913848_._6_._peg_._1753 | -
rxn02795_c: Glycochenodeoxycholate amidohydrolase | H2O + Glycochenodeoxycholate <=> Glycine + Chenodiol | cytosol | 3.5.1.24 | 913848_._6_._peg_._1006 or 913848_._6_._peg_._1753 | -
rxn02639_c: 3alpha,7alpha,12alpha-trihydroxy-5beta-cholanoyl-CoA:propanoyl-CoA C-acyltransferase | Propionyl-CoA + Choloyl-CoA <=> CoA + 3alpha,7alpha,12alpha-Trihydroxy-5beta-24-oxocholestanoyl-CoA | cytosol | 2.3.1.176 | 913848_._6_._peg_._215 or 913848_._6_._peg_._2525 | -
rxn14138_c: Propanoyl-CoA:acetyl-CoA C-acyltransferase | Propionyl-CoA + Chenodeoxycholoyl-CoA <=> CoA + 3alpha,7alpha-Dihydroxy-5beta-24-oxocholestanoyl-CoA | cytosol | 2.3.1.176 | 913848_._6_._peg_._215 or 913848_._6_._peg_._2525 | -